Biotin metabolism in Cutibacterium avidum 44067
Subsystem of Propionibacterium avidum 44067 (epalanques/MSBHH), a genome-scale metabolic model of Cutibacterium avidum 44067. It holds 5 reactions and 5 genes.

1. 8-amino-7-oxononanoate synthase (pimeloyl-ACP) (AOXSr2), EC 2.3.1.47
   H+ + L-alanine + Pimeloyl-ACP <=> acyl carrier protein + CO2 + 8-Amino-7-oxononanoate  (cytosol)
   Genes: 1170318.3.peg.339

2. adenosylmethionine-8-amino-7-oxononanoate transaminase (AMAOTr), EC 2.6.1.62
   8-Amino-7-oxononanoate + S-Adenosyl-L-methionine <=> S-Adenosyl-4-methylthio-2-oxobutanoate + 7,8-Diaminononanoate  (cytosol)
   Genes: 1170318.3.peg.1269

3. dethiobiotin synthase (DBTS), EC 6.3.3.3
   CO2 + ATP + 7,8-Diaminononanoate => 3 H+ + phosphate + ADP + Dethiobiotin  (cytosol)
   Genes: 1170318.3.peg.1268

4. Biotin synthase (BTS4), EC 2.8.1.6
   S-Adenosyl-L-methionine + Dethiobiotin + Sulfur => H+ + Biotin + 5-Deoxyadenosine + L-methionine  (cytosol)
   Genes: 1170318.3.peg.833

5. biotin-carboxyl-carrier-protein:carbon-dioxide ligase (ADP-forming) (BTNCLi)
   ATP + Holocarboxylase (biotin covalent bound to Lys residue of apoC) + Bicarbonate => H+ + phosphate + Carboxybiotin-carboxyl-carrier protein + ADP  (cytosol)
   Genes: unknown gene and g.30858.CDS.743 and unknown gene and g.30858.CDS.743